One subsystem of KBase model GCF_000019945.1, a genome-scale metabolic model of Methylorubrum populi BJ001: 5 reactions and 7 genes.
The model file names no subsystems; reactions are grouped by the subsystem or pathway that their identifiers have in BiGG, VMH, KEGG or MetaCyc, so a group may be only a fragment of its pathway.

reaction | equation | compartment | EC | gene rule | PMID
3-Oxopropanoate:NAD+ oxidoreductase (decarboxylating, CoA-acetylating) | NAD + CoA + 3-Oxopropanoate <-> NADH + CO2 + Acetyl-CoA | cytosol | 1.2.1.18, 1.2.1.27 | MPOP_RS20860 | -
3-Hydroxypropionyl-CoA hydro-lyase | 3-Hydroxypropanoyl-CoA <-> H2O + Acrylyl-CoA | cytosol | 4.2.1.116, 4.2.1.17 | MPOP_RS25655 and MPOP_RS21190 and MPOP_RS24490 | -
L-Alanine:3-oxopropanoate aminotransferase | L-Alanine + 3-Oxopropanoate -> Pyruvate + beta-Alanine | cytosol | 2.6.1.18 | - | -
3-aminopropanal:NAD+ oxidoreductase | NADH + 2 H+ + beta-Alanine <-> H2O + NAD + 3-Aminopropanal | cytosol | 1.2.1.-, 1.2.1.19, 1.2.1.3 | adh and MPOP_RS06255 | -
(R)-Pantoate:beta-alanine ligase (AMP-forming) | ATP + beta-Alanine + Pantoate -> PPi + AMP + 2 H+ + PAN | cytosol | 6.3.2.1 | panC | -

Subsystem: beta-Alanine metabolism